2702.93 (emmamglass/bacterialvaginosis_interactions): Thiamine metabolism
Organism: Gardnerella vaginalis
8 reactions and 7 genes.
The model file names no subsystems; reactions are grouped by the subsystem or pathway that their identifiers have in BiGG, VMH, KEGG or MetaCyc, so a group may be only a fragment of its pathway.
Gene identifiers with a prefix, such as ruk:A4V00_18115, appear to be sequence matches in KEGG and can belong to other species.

1. Thiamin Hydrolase (rxn32104_c), EC 3.5.99.2
   Toxopyrimidine + 4-Methyl-5--2-hydroxyethyl-thiazole → Thiamin + H2O  (cytosol)
   Genes: ruk:A4V00_18115 or bly:A2T55_03760

2. Thiamine Pyrophosphokinase (rxn32226_c), EC 2.7.6.2
   ATP + Thiamin ⇌ TPP + AMP + H+  (cytosol)
   Genes: pdo:PSDT_0659

3. Thiamin Diphosphate Phosphohydrolase (rxn31790_c), EC 3.6.1.15
   H2O + TPP ⇌ Phosphate + H+ + Thiamine phosphate  (cytosol)
   Genes: psuu:Psuf_007680

4. Rxnqt-4191.D (rxn33098_c), EC 3.1.3.-, 3.1.3.100, 3.1.3.2
   Thiamine phosphate + H2O → Phosphate + H+ + Thiamin  (cytosol)
   Genes: psuu:Psuf_007680

5. Tmp-Ppase (rxn29006_c), EC 2.5.1.3
   H+ + 4-Methyl-5--2-phosphoethyl-thiazole + 4-Amino-2-methyl-5-diphosphomethylpyrimidine ⇌ PPi + Thiamine phosphate  (cytosol)
   Genes: lacy:A4V08_32375

6. Hydroxyethylthiazole Kinase (rxn31983_c), EC 2.7.1.50
   ATP + 4-Methyl-5--2-hydroxyethyl-thiazole ⇌ 4-Methyl-5--2-phosphoethyl-thiazole + ADP + H+  (cytosol)
   Genes: fpa:FPR_05880

7. Hydroxymethylpyrimidine Kinase (Phosphorylating) (rxn28046_c), EC 2.7.1.49
   ATP + Toxopyrimidine ⇌ ADP + H+ + 4-Amino-5-phosphomethyl-2-methylpyrimidine  (cytosol)
   Genes: clt:CM240_0702

8. Hydroxymethylpyrimidine Phosphokinase (rxn28109_c), EC 2.7.4.7
   4-Amino-5-phosphomethyl-2-methylpyrimidine + ATP ⇌ 4-Amino-2-methyl-5-diphosphomethylpyrimidine + ADP  (cytosol)
   Genes: clt:CM240_0702

Genes: ruk:A4V00_18115, bly:A2T55_03760, fpa:FPR_05880, pdo:PSDT_0659, psuu:Psuf_007680, clt:CM240_0702, lacy:A4V08_32375